Carbon fixation in photosynthetic organisms - Listeria monocytogenes EGD (serotype 1/2a)
KEGG pathway lmod00710
Organism: Listeria monocytogenes EGD (serotype 1/2a) (Prokaryotes > Bacteria > Bacilli > Listeria)
Projected from a reference pathway through KEGG orthologs, so not all of it need apply to this organism.
Class: Metabolism > Energy metabolism

Reductive pentose phosphate cycle (Calvin cycle) (module M00165, partly present):
1. CO2 + D-Ribulose 1,5-bisphosphate => 3-Phospho-D-glycerate. Reaction R00024. No gene is listed for this step.
2. 3-Phospho-D-glycerate => 3-Phospho-D-glyceroyl phosphate. ATP + 3-Phospho-D-glycerate <=> ADP + 3-Phospho-D-glyceroyl phosphate (R01512, EC 2.7.2.3). Catalysed by phosphoglycerate kinase: pgk (LMON_2469).
3. 3-Phospho-D-glyceroyl phosphate => D-Glyceraldehyde 3-phosphate. D-Glyceraldehyde 3-phosphate + Orthophosphate + NAD+ <=> 3-Phospho-D-glyceroyl phosphate + NADH + H+ (R01061, EC 1.2.1.12). Catalysed by glyceraldehyde 3-phosphate dehydrogenase (phosphorylating): gap (LMON_2470).
4. D-Glyceraldehyde 3-phosphate <=> Glycerone phosphate (R01015, EC 5.3.1.1). Catalysed by triosephosphate isomerase (TIM): LMON_0353, tpiA (LMON_2468).
5. D-Glyceraldehyde 3-phosphate + Glycerone phosphate => D-Fructose 1,6-bisphosphate. Reaction R01068. No gene is listed for this step.
6. D-Fructose 1,6-bisphosphate => D-Fructose 6-phosphate. D-Fructose 1,6-bisphosphate + H2O <=> D-Fructose 6-phosphate + Orthophosphate (R00762, EC 3.1.3.11). Catalysed by fructose-1,6-bisphosphatase III: fbp (LMON_0832).
7. D-Fructose 6-phosphate + D-Glyceraldehyde 3-phosphate <=> D-Erythrose 4-phosphate + D-Xylulose 5-phosphate (R01067, EC 2.2.1.1). Catalysed by transketolase: tkt (LMON_1368), LMON_2683.
8. D-Erythrose 4-phosphate + Glycerone phosphate => Sedoheptulose 1,7-bisphosphate. Reaction R01829. No gene is listed for this step.
9. From the product of step 7: D-Erythrose 4-phosphate + D-Fructose 6-phosphate => Sedoheptulose 7-phosphate + D-Glyceraldehyde 3-phosphate. Reaction R08575. No gene is listed for this step.
10. From the product of step 8: Sedoheptulose 1,7-bisphosphate => Sedoheptulose 7-phosphate. Reaction R01845. No gene is listed for this step.
11. Sedoheptulose 7-phosphate + D-Glyceraldehyde 3-phosphate <=> D-Ribose 5-phosphate + D-Xylulose 5-phosphate (R01641, EC 2.2.1.1). Catalysed by transketolase: tkt, LMON_2683.
12. D-Ribose 5-phosphate <=> D-Ribulose 5-phosphate (R01056, EC 5.3.1.6). Catalysed by ribose 5-phosphate isomerase A: LMON_0984; ribose 5-phosphate isomerase B: LMON_0352, LMON_0498, LMON_0741.
13. From the product of step 11: D-Xylulose 5-phosphate => D-Ribulose 5-phosphate. D-Ribulose 5-phosphate <=> D-Xylulose 5-phosphate (R01529, EC 5.1.3.1). Catalysed by ribulose-phosphate 3-epimerase: LMON_1886, LMON_2682, LMON_2684.
14. D-Ribulose 5-phosphate => D-Ribulose 1,5-bisphosphate. Reaction R01523. No gene is listed for this step.

Further reactions:
* Pyruvate => Phosphoenolpyruvate. ATP + Pyruvate + Orthophosphate <=> AMP + Phosphoenolpyruvate + Diphosphate (R00206, EC 2.7.9.1). Catalysed by pyruvate, orthophosphate dikinase: LMON_1936.
